AGORA2 Enterococcus faecalis T20: Glycerophospholipid metabolism (part 1 of 2)
Organism: Enterococcus faecalis T20
156 reactions and 21 genes.

1. 14-methyl-hexa-decanoyl-ACP[acyl-carrier-protein] transferase (AIHPDCOATA), EC 2.3.1.180
   14-methyl-hexa-decanoyl-ACP + CoA <-> acyl carrier protein + fa12coa,Anteiso-C17:0 CoA Anteisoheptadecanoyl-CoA  (cytosol)
   Genes: WMA_RS14115
   MetaNetX MNXR53361

2. 2-methylbutanoyl-CoA[acyl-carrier-protein] transferase (2MBCOATA), EC 2.3.1.180
   2-methylbutanoyl-CoA(4-) + acyl carrier protein <-> 2-methylbutanoyl-ACP,2-methylbutyryl-ACP + CoA  (cytosol)
   Genes: WMA_RS14115
   MetaNetX MNXR53357

3. 12-methyl-tetra-decanoyl-ACP[acyl-carrier-protein] transferase (AIPDCOATA), EC 2.3.1.180
   12-methyl-tetra-decanoyl-ACP + CoA <-> acyl carrier protein + fa4coa,Anteiso-C15:0 CoA Anteisopentadecanoyl-CoA  (cytosol)
   Genes: WMA_RS14115
   MetaNetX MNXR53360

4. 2-methylpropionyl-CoA[acyl-carrier-protein] transferase (IBCOATA), EC 2.3.1.180
   acyl carrier protein + isobutyryl-CoA(4-) <-> 2-methylpropionyl-ACP,isobutyryl-ACP + CoA  (cytosol)
   Genes: WMA_RS14115
   MetaNetX MNXR53359

5. 14-methyl-pentadecanoyl-ACP[acyl-carrier-protein] transferase (IHDCOATA), EC 2.3.1.180
   14-methyl-pentadecanoyl-ACP + CoA <-> acyl carrier protein + fa6coa,Iso-C16:0 CoA Isohexadecanoyl-CoA  (cytosol)
   Genes: WMA_RS14115
   MetaNetX MNXR53365

6. 15-methyl-hexa-decanoyl-ACP[acyl-carrier-protein] transferase (IHPDCOATA), EC 2.3.1.180
   15-methyl-hexa-decanoyl-ACP + CoA <-> acyl carrier protein + fa11coa, Iso-C17:0 CoA Isoheptadecanoyl-CoA  (cytosol)
   Genes: WMA_RS14115
   MetaNetX MNXR53363

7. 13-methyl-tetra-decanoyl-ACP[acyl-carrier-protein] transferase (IPDCOATA), EC 2.3.1.180
   13-methyl-tetra-decanoyl-ACP + CoA <-> acyl carrier protein + fa3coa,Iso-C15:0 CoA Isopentadecanoyl-CoA  (cytosol)
   Genes: WMA_RS14115
   MetaNetX MNXR53362

8. 12-methyl-tridecanoyl-ACP[acyl-carrier-protein] transferase (ITDCOATA), EC 2.3.1.180
   12-methyl-tridecanoyl-ACP + CoA <-> acyl carrier protein + fa1coa,Iso-C14:0 CoA Isotetradecanoyl-CoA  (cytosol)
   Genes: WMA_RS14115
   MetaNetX MNXR53364

9. 3-methylbutanoyl-CoA[acyl-carrier-protein] transferase (IVCOATA), EC 2.3.1.180
   acyl carrier protein + Isovaleryl-CoA <-> 3-methylbutanoyl-ACP,isovaleryl-ACP + CoA  (cytosol)
   Genes: WMA_RS14115
   MetaNetX MNXR53358

10. hexadecanoyl-ACP[acyl-carrier-protein] transferase (PMTCOATA), EC 2.3.1.180
   CoA + Palmitoyl-ACP (n-C16:0ACP) <-> acyl carrier protein + Palmitoyl-CoA (n-C16:0CoA)  (cytosol)
   Genes: WMA_RS14115
   MetaNetX MNXR78083

11. stearyl-ACP[acyl-carrier-protein] transferase (STCOATA), EC 2.3.1.180
   CoA + Octadecanoyl-ACP (n-C18:0ACP) <-> acyl carrier protein + Stearoyl-CoA (n-C18:0CoA)  (cytosol)
   Genes: WMA_RS14115
   MetaNetX MNXR53368

12. tetradecanoyl-ACP[acyl-carrier-protein] transferase (TDCOATA), EC 2.3.1.180
   CoA + Myristoyl-ACP (n-C14:0ACP) <-> acyl carrier protein + Tetradecanoyl-CoA (n-C14:0CoA)  (cytosol)
   Genes: WMA_RS14115
   MetaNetX MNXR53366

13. myristoyl-1-acylglycerol-3-phosphate O-acyltransferase (ACOAAGPAT140), EC 2.3.1.51
   1-tetradecanoyl-sn-glycerol 3-phosphate + Tetradecanoyl-CoA (n-C14:0CoA) -> CoA + 1,2-ditetradecanoyl-sn-glycerol 3-phosphate  (cytosol)
   Genes: WMA_RS13465
   MetaNetX MNXR94333

14. CDP-diacylglycerol synthetase (n-C14:0) (DASYN140), EC 2.7.7.41
   CTP + H+ + 1,2-ditetradecanoyl-sn-glycerol 3-phosphate -> CDP-1,2-ditetradecanoylglycerol + Diphosphate  (cytosol)
   Genes: WMA_RS12720
   MetaNetX MNXR82152

15. Phosphatidylglycerol synthase (n-C14:0) (PGSA140), EC 2.7.8.5
   CDP-1,2-ditetradecanoylglycerol + Glycerol 3-phosphate -> CMP + H+ + Phosphatidylglycerophosphate (ditetradecanoyl, n-C14:0)  (cytosol)
   Genes: WMA_RS15250
   MetaNetX MNXR69693

16. stearoyl-1-acylglycerol-3-phosphate O-acyltransferase (ACOAAGPAT180), EC 2.3.1.51
   1-octadecanoyl-sn-glycerol 3-phosphate + Stearoyl-CoA (n-C18:0CoA) -> CoA + 1,2-dioctadecanoyl-sn-glycerol 3-phosphate  (cytosol)
   Genes: WMA_RS13465
   MetaNetX MNXR94334

17. CDP-diacylglycerol synthetase (n-C18:0) (DASYN180), EC 2.7.7.41
   CTP + H+ + 1,2-dioctadecanoyl-sn-glycerol 3-phosphate -> CDP-1,2-dioctadecanoylglycerol + Diphosphate  (cytosol)
   Genes: WMA_RS12720
   MetaNetX MNXR82154

18. Phosphatidylglycerol synthase (n-C18:0) (PGSA180), EC 2.7.8.5
   CDP-1,2-dioctadecanoylglycerol + Glycerol 3-phosphate -> CMP + H+ + Phosphatidylglycerophosphate (dioctadecanoyl, n-C18:0)  (cytosol)
   Genes: WMA_RS15250
   MetaNetX MNXR69698

19. phosphatidylglycerol phosphate phosphatase (n-C18:0) (PGPP180), EC 3.1.3.27
   H2O + Phosphatidylglycerophosphate (dioctadecanoyl, n-C18:0) -> Phosphatidylglycerol (dioctadecanoyl, n-C18:0) + phosphate  (cytosol)
   MetaNetX MNXR69686

20. stearoyl-cardiolipin synthase (CLPNS180), EC 2.7.8.-
   2 Phosphatidylglycerol (dioctadecanoyl, n-C18:0) <-> cardiolipin (tetraoctadecanoyl, n-C18:0) + Glycerol  (cytosol)
   Genes: WMA_RS09675 or WMA_RS05110
   MetaNetX MNXR80555

21. myristoyl-cardiolipin synthase (CLPNS140), EC 2.7.8.-
   2 Phosphatidylglycerol (ditetradecanoyl, n-C14:0) <-> cardiolipin (tetratetradecanoyl, n-C14:0) + Glycerol  (cytosol)
   Genes: WMA_RS05110 or WMA_RS09675
   MetaNetX MNXR94338

22. palmitoyl-cardiolipin synthase (CLPNS160), EC 2.7.8.-
   2 Phosphatidylglycerol (dihexadecanoyl, n-C16:0) <-> cardiolipin (tetrahexadecanoyl, n-C16:0) + Glycerol  (cytosol)
   Genes: WMA_RS05110 or WMA_RS09675
   MetaNetX MNXR80553

23. anteisopentadecanoyl-cardiolipin synthase (CLPNSAI15), EC 2.7.8.-
   2 Phosphatidylglycerol (12-methyl-tetradecanoyl, anteiso-C15) <-> cardiolipin (12-methyl-tetradecanoyl, anteiso-C15) + Glycerol  (cytosol)
   Genes: WMA_RS05110 or WMA_RS09675
   MetaNetX MNXR80560

24. anteisoheptadecanoyl-cardiolipin synthase (CLPNSAI17), EC 2.7.8.-
   2 Phosphatidylglycerol (14-methyl-hexadecanoyl, anteiso-C17) <-> cardiolipin (14-methyl-hexadecanoyl, anteiso-C17) + Glycerol  (cytosol)
   Genes: WMA_RS05110 or WMA_RS09675
   MetaNetX MNXR80557

25. isotetradecanoyl-cardiolipin synthase (CLPNSI14), EC 2.7.8.-
   2 Phosphatidylglycerol (12-methyltridecanoyl, iso-C14) <-> cardiolipin (12-methyl-tridecanoyl, iso-C14) + Glycerol  (cytosol)
   Genes: WMA_RS05110 or WMA_RS09675
   MetaNetX MNXR80558

26. isopentadecanoyl-cardiolipin synthase (CLPNSI15), EC 2.7.8.-
   2 Phosphatidylglycerol (13-methyltetradecanoyl, iso-C15) <-> cardiolipin (13-methyl-tetradecanoyl, iso-C15) + Glycerol  (cytosol)
   Genes: WMA_RS09675 or WMA_RS05110
   MetaNetX MNXR80559

27. isohexadecanoyl-cardiolipin synthase (CLPNSI16), EC 2.7.8.-
   2 Phosphatidylglycerol (14-methylpentadecanoyl, iso-C16) <-> cardiolipin (14-methyl-pentadecanoyl, iso-C16) + Glycerol  (cytosol)
   Genes: WMA_RS05110 or WMA_RS09675
   MetaNetX MNXR80561

28. isoheptadecanoyl-cardiolipin synthase (CLPNSI17), EC 2.7.8.-
   2 Phosphatidylglycerol (15-methyl-hexadecanoyl, iso-C17) <-> cardiolipin (15-methyl-hexadecanoyl, iso-C17) + Glycerol  (cytosol)
   Genes: WMA_RS09675 or WMA_RS05110
   MetaNetX MNXR80556

29. Glycerol dehydrogenase (GLYCDx), EC 1.1.1.6
   Glycerol + NAD+ -> glycerone + H+ + NADH  (cytosol)
   Genes: WMA_RS06440 or WMA_RS15225 or WMA_RS08765
   MetaNetX MNXR69172

30. Glycerol Kinase (GLYK), EC 2.7.1.30
   ATP + Glycerol -> ADP + Glycerol 3-phosphate + H+  (cytosol)
   Genes: WMA_RS10930
   Rhea 21647; KEGG R00847; MetaNetX MNXR100348

31. glycerol-3-phosphate acyltransferase (C12:0) (G3PAT120), EC 2.3.1.15
   Dodecanoyl-ACP (n-C12:0ACP) + Glycerol 3-phosphate -> 1-acyl-sn-glycerol 3-phosphate(2-) + acyl carrier protein  (cytosol)
   Genes: WMA_RS15070 and unknown gene
   MetaNetX MNXR55513

32. 1-tetradecanoyl-sn-glycerol 3-phosphate O-acyltransferase (n-C12:0) (AGPAT120), EC 2.3.1.51
   1-acyl-sn-glycerol 3-phosphate(2-) + Dodecanoyl-ACP (n-C12:0ACP) -> acyl carrier protein + 1,2-didodecanoyl-sn-glycerol 3-phosphate  (cytosol)
   Genes: WMA_RS13465
   MetaNetX MNXR68311

33. CDP-diacylglycerol synthetase (n-C12:0) (DASYN120), EC 2.7.7.41
   CTP + H+ + 1,2-didodecanoyl-sn-glycerol 3-phosphate -> CDP-1,2-didodecanoylglycerol + Diphosphate  (cytosol)
   Genes: WMA_RS12720
   MetaNetX MNXR68647

34. Phosphatidylglycerol synthase (n-C12:0) (PGSA120), EC 2.7.8.5
   CDP-1,2-didodecanoylglycerol + Glycerol 3-phosphate -> CMP + H+ + Phosphatidylglycerophosphate (didodecanoyl, n-C12:0)  (cytosol)
   Genes: WMA_RS15250
   MetaNetX MNXR69692

35. Lysophospholipase L1 (2-acylglycerophosphotidate, n-C12:0) (LPLIPAL1A120), EC 3.1.1.5
   1-acyl-sn-glycerol 3-phosphate(2-) + H2O -> laurate + Glycerol 3-phosphate + H+  (cytosol)
   Genes: WMA_RS03595
   MetaNetX MNXR3269

36. glycerol-3-phosphate acyltransferase (C14:0) (G3PAT140), EC 2.3.1.15
   Glycerol 3-phosphate + Myristoyl-ACP (n-C14:0ACP) -> 1-tetradecanoyl-sn-glycerol 3-phosphate + acyl carrier protein  (cytosol)
   Genes: WMA_RS15070 and unknown gene
   MetaNetX MNXR69065

37. 1-tetradecanoyl-sn-glycerol 3-phosphate O-acyltransferase (n-C14:0) (AGPAT140), EC 2.3.1.51
   1-tetradecanoyl-sn-glycerol 3-phosphate + Myristoyl-ACP (n-C14:0ACP) -> acyl carrier protein + 1,2-ditetradecanoyl-sn-glycerol 3-phosphate  (cytosol)
   Genes: WMA_RS13465
   MetaNetX MNXR81582

38. Lysophospholipase L1 (2-acylglycerophosphotidate, n-C14:0) (LPLIPAL1A140), EC 3.1.1.5
   1-tetradecanoyl-sn-glycerol 3-phosphate + H2O -> Glycerol 3-phosphate + H+ + tetradecanoate (n-C14:0)  (cytosol)
   Genes: WMA_RS03595
   MetaNetX MNXR3270

39. glycerol-3-phosphate acyltransferase (C14:1) (G3PAT141), EC 2.3.1.15
   Glycerol 3-phosphate + cis-tetradec-7-enoyl-[acyl-carrier protein] (n-C14:1) -> 1-tetradec-7-enoyl-sn-glycerol 3-phosphate + acyl carrier protein  (cytosol)
   Genes: unknown gene and WMA_RS15070
   MetaNetX MNXR69066

40. 1-tetradec-7-enoyl-sn-glycerol 3-phosphate O-acyltransferase (n-C14:1) (AGPAT141), EC 2.3.1.51
   1-tetradec-7-enoyl-sn-glycerol 3-phosphate + cis-tetradec-7-enoyl-[acyl-carrier protein] (n-C14:1) -> acyl carrier protein + 1,2-ditetradec-7-enoyl-sn-glycerol 3-phosphate  (cytosol)
   Genes: WMA_RS13465
   MetaNetX MNXR68313

41. CDP-diacylglycerol synthetase (n-C14:1) (DASYN141), EC 2.7.7.41
   CTP + H+ + 1,2-ditetradec-7-enoyl-sn-glycerol 3-phosphate -> CDP-1,2-ditetradec-7-enoylglycerol + Diphosphate  (cytosol)
   Genes: WMA_RS12720
   MetaNetX MNXR68649

42. Phosphatidylglycerol synthase (n-C14:1) (PGSA141), EC 2.7.8.5
   CDP-1,2-ditetradec-7-enoylglycerol + Glycerol 3-phosphate -> CMP + H+ + Phosphatidylglycerophosphate (ditetradec-7-enoyl, n-C14:1)  (cytosol)
   Genes: WMA_RS15250
   MetaNetX MNXR69694

43. Lysophospholipase L1 (2-acylglycerophosphotidate, n-C14:1) (LPLIPAL1A141), EC 3.1.1.5
   1-tetradec-7-enoyl-sn-glycerol 3-phosphate + H2O -> Glycerol 3-phosphate + H+ + tetradecenoate (n-C14:1)  (cytosol)
   Genes: WMA_RS03595
   MetaNetX MNXR69333

44. glycerol-3-phosphate acyltransferase (C16:0) (G3PAT160), EC 2.3.1.15
   Glycerol 3-phosphate + Palmitoyl-ACP (n-C16:0ACP) -> 1-hexadecanoyl-sn-glycerol 3-phosphate + acyl carrier protein  (cytosol)
   Genes: unknown gene and WMA_RS15070
   MetaNetX MNXR69067

45. palmitoyl-1-acylglycerol-3-phosphate O-acyltransferase (ACOAAGPAT160), EC 2.3.1.51
   1-hexadecanoyl-sn-glycerol 3-phosphate + Palmitoyl-CoA (n-C16:0CoA) -> CoA + 1,2-dihexadecanoyl-sn-glycerol 3-phosphate  (cytosol)
   Genes: WMA_RS13465
   MetaNetX MNXR94332

46. CDP-diacylglycerol synthetase (n-C16:0) (DASYN160), EC 2.7.7.41
   CTP + H+ + 1,2-dihexadecanoyl-sn-glycerol 3-phosphate -> CDP-1,2-dihexadecanoylglycerol + Diphosphate  (cytosol)
   Genes: WMA_RS12720
   MetaNetX MNXR82153

47. Phosphatidylglycerol synthase (n-C16:0) (PGSA160), EC 2.7.8.5
   CDP-1,2-dihexadecanoylglycerol + Glycerol 3-phosphate -> CMP + H+ + Phosphatidylglycerophosphate (dihexadecanoyl, n-C16:0)  (cytosol)
   Genes: WMA_RS15250
   MetaNetX MNXR69695

48. 1-hexadecanoyl-sn-glycerol 3-phosphate O-acyltransferase (n-C16:0) (AGPAT160), EC 2.3.1.51
   1-hexadecanoyl-sn-glycerol 3-phosphate + Palmitoyl-ACP (n-C16:0ACP) -> acyl carrier protein + 1,2-dihexadecanoyl-sn-glycerol 3-phosphate  (cytosol)
   Genes: WMA_RS13465
   MetaNetX MNXR81583

49. Lysophospholipase L1 (2-acylglycerophosphotidate, n-C16:0) (LPLIPAL1A160), EC 3.1.1.5
   1-hexadecanoyl-sn-glycerol 3-phosphate + H2O -> Glycerol 3-phosphate + H+ + Hexadecanoate (n-C16:0)  (cytosol)
   Genes: WMA_RS03595
   MetaNetX MNXR69334

50. glycerol-3-phosphate acyltransferase (C16:1) (G3PAT161), EC 2.3.1.15
   Glycerol 3-phosphate + cis-hexadec-9-enoyl-[acyl-carrier protein] (n-C16:1) -> 1-hexadec-9-enoyl-sn-glycerol 3-phosphate + acyl carrier protein  (cytosol)
   Genes: unknown gene and WMA_RS15070
   MetaNetX MNXR82925

51. 1-hexadec-7-enoyl-sn-glycerol 3-phosphate O-acyltransferase (n-C16:1) (AGPAT161), EC 2.3.1.51
   1-hexadec-9-enoyl-sn-glycerol 3-phosphate + cis-hexadec-9-enoyl-[acyl-carrier protein] (n-C16:1) -> acyl carrier protein + 1,2-dihexadec-9-enoyl-sn-glycerol 3-phosphate  (cytosol)
   Genes: WMA_RS13465
   MetaNetX MNXR81585

52. CDP-diacylglycerol synthetase (n-C16:1) (DASYN161), EC 2.7.7.41
   CTP + H+ + 1,2-dihexadec-9-enoyl-sn-glycerol 3-phosphate -> CDP-1,2-dihexadec-9-enoylglycerol + Diphosphate  (cytosol)
   Genes: WMA_RS12720
   MetaNetX MNXR68652

53. Phosphatidylglycerol synthase (n-C16:1) (PGSA161), EC 2.7.8.5
   CDP-1,2-dihexadec-9-enoylglycerol + Glycerol 3-phosphate -> CMP + H+ + Phosphatidylglycerophosphate (dihexadec-9-enoyl, n-C16:1)  (cytosol)
   Genes: WMA_RS15250
   MetaNetX MNXR69697

54. Lysophospholipase L1 (2-acylglycerophosphotidate, n-C16:1) (LPLIPAL1A161), EC 3.1.1.5
   1-hexadec-9-enoyl-sn-glycerol 3-phosphate + H2O -> Glycerol 3-phosphate + H+ + Hexadecenoate (n-C16:1)  (cytosol)
   Genes: WMA_RS03595
   MetaNetX MNXR80380

55. glycerol-3-phosphate acyltransferase (C18:0) (G3PAT180), EC 2.3.1.15
   Glycerol 3-phosphate + Octadecanoyl-ACP (n-C18:0ACP) -> 1-octadecanoyl-sn-glycerol 3-phosphate + acyl carrier protein  (cytosol)
   Genes: unknown gene and WMA_RS15070
   MetaNetX MNXR82926

56. 1-octadecanoyl-sn-glycerol 3-phosphate O-acyltransferase (n-C18:0) (AGPAT180), EC 2.3.1.51
   1-octadecanoyl-sn-glycerol 3-phosphate + Octadecanoyl-ACP (n-C18:0ACP) -> acyl carrier protein + 1,2-dioctadecanoyl-sn-glycerol 3-phosphate  (cytosol)
   Genes: WMA_RS13465
   MetaNetX MNXR81586

57. Phosphatidate phosphatase (n-C18:0) (PAPA180), EC 3.1.3.4
   H2O + 1,2-dioctadecanoyl-sn-glycerol 3-phosphate -> 1,2-Diacyl-sn-glycerol (dioctadecanoyl, n-C18:0) + phosphate  (cytosol)
   MetaNetX MNXR94236

58. diacylglycerol kinase (n-C18:0) (DAGK180), EC 2.7.1.107
   1,2-Diacyl-sn-glycerol (dioctadecanoyl, n-C18:0) + ATP -> ADP + H+ + 1,2-dioctadecanoyl-sn-glycerol 3-phosphate  (cytosol)
   Genes: WMA_RS12370
   MetaNetX MNXR94183

59. Lysophospholipase L1 (2-acylglycerophosphotidate, n-C18:0) (LPLIPAL1A180), EC 3.1.1.5
   1-octadecanoyl-sn-glycerol 3-phosphate + H2O -> Glycerol 3-phosphate + H+ + octadecanoate (n-C18:0)  (cytosol)
   Genes: WMA_RS03595
   MetaNetX MNXR69336

60. glycerol-3-phosphate acyltransferase (C18:1) (G3PAT181), EC 2.3.1.15
   Glycerol 3-phosphate + cis-octadec-11-enoyl-[acyl-carrier protein] (n-C18:1) -> 1-octadec-11-enoyl-sn-glycerol 3-phosphate + acyl carrier protein  (cytosol)
   Genes: unknown gene and WMA_RS15070
   MetaNetX MNXR82928

61. 1-octadec-7-enoyl-sn-glycerol 3-phosphate O-acyltransferase (n-C18:1) (AGPAT181), EC 2.3.1.51
   1-octadec-11-enoyl-sn-glycerol 3-phosphate + cis-octadec-11-enoyl-[acyl-carrier protein] (n-C18:1) -> acyl carrier protein + 1,2-dioctadec-11-enoyl-sn-glycerol 3-phosphate  (cytosol)
   Genes: WMA_RS13465
   MetaNetX MNXR81588

62. CDP-diacylglycerol synthetase (n-C18:1) (DASYN181), EC 2.7.7.41
   CTP + H+ + 1,2-dioctadec-11-enoyl-sn-glycerol 3-phosphate -> CDP-1,2-dioctadec-11-enoylglycerol + Diphosphate  (cytosol)
   Genes: WMA_RS12720
   MetaNetX MNXR68654

63. Phosphatidylglycerol synthase (n-C18:1) (PGSA181), EC 2.7.8.5
   CDP-1,2-dioctadec-11-enoylglycerol + Glycerol 3-phosphate -> CMP + H+ + Phosphatidylglycerophosphate (dioctadec-11-enoyl, n-C18:1)  (cytosol)
   Genes: WMA_RS15250
   MetaNetX MNXR69699

64. Lysophospholipase L1 (2-acylglycerophosphotidate, n-C18:1) (LPLIPAL1A181), EC 3.1.1.5
   1-octadec-11-enoyl-sn-glycerol 3-phosphate + H2O -> Glycerol 3-phosphate + H+ + octadecenoate (n-C18:1)  (cytosol)
   Genes: WMA_RS03595
   MetaNetX MNXR69337

65. anteisopentadecanoyl-glycerol-3-phosphate O-acyltransferase (G3PATAI15), EC 2.3.1.15
   fa4coa,Anteiso-C15:0 CoA Anteisopentadecanoyl-CoA + Glycerol 3-phosphate + H+ -> 1-anteisopentadecanoyl-sn-glycerol 3-phosphate (12-methyl-tetradecanoyl, anteiso-C15) + CoA  (cytosol)
   Genes: WMA_RS15070 and unknown gene
   MetaNetX MNXR28666

66. anteisopentadecanoyl-1-acylglycerol-3-phosphate O-acyltransferase (ACOAAGPATAI15), EC 2.3.1.51
   1-anteisopentadecanoyl-sn-glycerol 3-phosphate (12-methyl-tetradecanoyl, anteiso-C15) + fa4coa,Anteiso-C15:0 CoA Anteisopentadecanoyl-CoA -> CoA + H+ + 1,2-dianteisopentadecanoyl-sn-glycerol 3-phosphate (12-methyl-tetradecanoyl, anteiso-C15)  (cytosol)
   Genes: WMA_RS13465
   MetaNetX MNXR28675

67. anteisopentadecanoyl-phosphatidate cytidylyltransferase (DASYNAI15), EC 2.7.7.41
   CTP + H+ + 1,2-dianteisopentadecanoyl-sn-glycerol 3-phosphate (12-methyl-tetradecanoyl, anteiso-C15) -> CDP-1,2-dianteisopentadecanoylglycerol (12-methyl-tetradecanoyl, anteiso-C15) + Diphosphate  (cytosol)
   Genes: WMA_RS12720
   MetaNetX MNXR80505

68. anteisopentadecanoyl-CDPdiacylglycerolsn-glycerol-3-phosphate 3-phosphatidyltransferase (PGSAAI15), EC 2.7.8.5
   CDP-1,2-dianteisopentadecanoylglycerol (12-methyl-tetradecanoyl, anteiso-C15) + Glycerol 3-phosphate -> CMP + H+ + Phosphatidylglycerophosphate (12-methyl-tetradecanoyl, anteiso-C15)  (cytosol)
   Genes: WMA_RS15250
   MetaNetX MNXR28720

69. anteisoheptadecanoyl-glycerol-3-phosphate O-acyltransferase (G3PATAI17), EC 2.3.1.15
   fa12coa,Anteiso-C17:0 CoA Anteisoheptadecanoyl-CoA + Glycerol 3-phosphate -> 1-anteisoheptadecanoyl-sn-glycerol 3-phosphate (14-methyl-hexadecanoyl, anteiso-C17) + CoA  (cytosol)
   Genes: unknown gene and WMA_RS15070
   MetaNetX MNXR28663

70. anteisoheptadecanoyl-1-acylglycerol-3-phosphate O-acyltransferase (ACOAAGPATAI17), EC 2.3.1.51
   1-anteisoheptadecanoyl-sn-glycerol 3-phosphate (14-methyl-hexadecanoyl, anteiso-C17) + fa12coa,Anteiso-C17:0 CoA Anteisoheptadecanoyl-CoA -> CoA + 1,2-dianteisoheptadecanoyl-sn-glycerol 3-phosphate (14-methyl-hexadecanoyl, anteiso-C17)  (cytosol)
   Genes: WMA_RS13465
   MetaNetX MNXR28671

71. anteisoheptadecanoyl-phosphatidate cytidylyltransferase (DASYNAI17), EC 2.7.7.41
   CTP + H+ + 1,2-dianteisoheptadecanoyl-sn-glycerol 3-phosphate (14-methyl-hexadecanoyl, anteiso-C17) -> CDP-1,2-dianteisoheptadecanoylglycerol (14-methyl-hexadecanoyl, anteiso-C17) + Diphosphate  (cytosol)
   Genes: WMA_RS12720
   MetaNetX MNXR80502

72. anteisoheptadecanoyl-CDPdiacylglycerolsn-glycerol-3-phosphate 3-phosphatidyltransferase (PGSAAI17), EC 2.7.8.5
   CDP-1,2-dianteisoheptadecanoylglycerol (14-methyl-hexadecanoyl, anteiso-C17) + Glycerol 3-phosphate -> CMP + H+ + Phosphatidylglycerophosphate (14-methyl-hexadecanoyl, anteiso-C17)  (cytosol)
   Genes: WMA_RS15250
   MetaNetX MNXR28717

73. anteisoheptadecanoyl-Phosphatidylglycerophosphate phosphohydrolase (PGPPAI17), EC 3.1.3.27
   H2O + Phosphatidylglycerophosphate (14-methyl-hexadecanoyl, anteiso-C17) -> Phosphatidylglycerol (14-methyl-hexadecanoyl, anteiso-C17) + phosphate  (cytosol)
   MetaNetX MNXR28723

74. anteisoheptadecanoyl-CDPdiacylglycerol-serine O-phosphatidyltransferase (PSSAAI17), EC 2.7.8.8
   CDP-1,2-dianteisoheptadecanoylglycerol (14-methyl-hexadecanoyl, anteiso-C17) + L-serine -> CMP + H+ + Phosphatidylserine (14-methyl-hexadecanoyl, anteiso-C17)  (cytosol)
   MetaNetX MNXR28684

75. anteisoheptadecanoyl-phosphatidylserine decarboxylase (PSDAI17), EC 4.1.1.65
   H+ + Phosphatidylserine (14-methyl-hexadecanoyl, anteiso-C17) -> CO2 + Phosphatidylethanolamine (14-methyl-hexadecanoyl, anteiso-C17)  (cytosol)
   MetaNetX MNXR28690

76. anteisoheptadecanoyl-phosphatidic acid phosphatase (PAAI17P), EC 3.1.3.4
   H2O + 1,2-dianteisoheptadecanoyl-sn-glycerol 3-phosphate (14-methyl-hexadecanoyl, anteiso-C17) -> 1,2-Dianteisoheptadecanoyl-sn-glycerol + phosphate  (cytosol)
   MetaNetX MNXR28696

77. anteisoheptadecanoyl-UDP-glucosyltransferase (monoglucosyl) (AIHDUDPMG)
   1,2-Dianteisoheptadecanoyl-sn-glycerol + UDPglucose <-> H+ + Monoglucosyl-1,2 dianteisoheptadecanoylglycerol + UDP  (cytosol)
   MetaNetX MNXR80529

78. anteisoheptadecanoyl-UDP-glucosyltransferase (diglucosyl) (AIHDUPDG)
   Monoglucosyl-1,2 dianteisoheptadecanoylglycerol + UDPglucose <-> Diglucosyl-1,2 dianteisoheptadecanoylglycerol + H+ + UDP  (cytosol)
   MetaNetX MNXR80520

79. anteisoheptadecanoyl-Diacylglycerol kinase (IAHDGK), EC 2.7.1.107
   1,2-Dianteisoheptadecanoyl-sn-glycerol + ATP -> ADP + H+ + 1,2-dianteisoheptadecanoyl-sn-glycerol 3-phosphate (14-methyl-hexadecanoyl, anteiso-C17)  (cytosol)
   Genes: WMA_RS12370
   MetaNetX MNXR28711